One subsystem of Path2Models BMID000000141087, a genome-scale metabolic model of Streptococcus salivarius (strain CCHSS3): 7 reactions and 11 genes.
The model assigns no subsystems; reactions are grouped by the KEGG pathway of their KEGG reaction, so a group may be only a fragment of its pathway. Arrows are two-way because the pipeline did not curate directions.

1. ATP:D-glucose 6-phosphotransferase, EC 2.7.1.1, 2.7.1.2
   H(+) + beta-D-glucose 6-phosphate(2-) + ADP <-> ATP + D-glucopyranose  (intracellular)
   Genes: SALIVB_1305

2. 1D-myo-Inositol 3-phosphate phosphohydrolase, EC 3.1.3.25
   H2O + 1D-myo-inositol 3-phosphate(2-) <-> myo-inositol + phosphate  (intracellular)
   Genes: SALIVB_1033

3. dTDP-6-deoxy-L-talose:NADP+ 4-oxidoreductase, EC 1.1.1.133, 1.1.1.134
   H(+) + dTDP-4-dehydro-6-deoxy-L-mannose(2-) + NADPH <-> NADP(+) + dTDP-6-deoxy-beta-L-mannose  (intracellular)
   Genes: SALIVB_0540 or MetaCyc_GI6B_546_MONOMER

4. dTDP-4-dehydro-6-deoxy-D-glucose 3,5-epimerase, EC 5.1.3.13
   dTDP-4-dehydro-6-deoxy-L-mannose(2-) <-> dTDP-4-dehydro-6-deoxy-alpha-D-glucose  (intracellular)
   Genes: SALIVB_1258 or MetaCyc_GI6B_1243_MONOMER

5. dTDPglucose 4,6-hydro-lyase, EC 4.2.1.46
   H2O + dTDP-4-dehydro-6-deoxy-alpha-D-glucose <-> dTDP-alpha-D-glucose  (intracellular)
   Genes: SALIVB_1257 or MetaCyc_GI6B_1242_MONOMER

6. dTTP:alpha-D-glucose-1-phosphate thymidylyltransferase, EC 2.7.7.24, 2.7.7.33
   H(+) + diphosphate(3-) + dTDP-alpha-D-glucose <-> H(+) + dTTP(3-) + alpha-D-glucose 1-phosphate(2-)  (intracellular)
   Genes: SALIVB_1259 or MetaCyc_GI6B_1244_MONOMER

7. alpha-D-Glucose 1-phosphate 1,6-phosphomutase, EC 5.4.2.2, 5.4.2.5
   beta-D-glucose 6-phosphate(2-) <-> alpha-D-glucose 1-phosphate(2-)  (intracellular)
   Genes: SALIVB_0854

Subsystem: Streptomycin biosynthesis